UDP-alpha-D-galactose biosynthesis in an organism or community that the file does not name
Subsystem of SGB_006 (petemeng/metagenomics-best-practices), a genome-scale metabolic model of an organism or community that the file does not name. It holds 3 reactions and 3 genes.

1. UDPglucose 4-epimerase (rxn00214_c0), EC 5.1.3.2
   UDP-glucose <-> UDP-galactose  (cytosol)
   Genes: SGB_006__k141_19013_2 or SGB_006__k141_31911_3 or SGB_006__k141_42715_3
   MetaNetX MNXR105057

2. UDP-N-acetyl-D-glucosamine 4-epimerase (rxn00295_c0), EC 5.1.3.2
   UDP-N-acetylglucosamine <-> UDP-N-acetyl-D-galactosamine  (cytosol)
   Genes: SGB_006__k141_19013_2 or SGB_006__k141_31911_3 or SGB_006__k141_42715_3
   KEGG R00418; MetaNetX MNXR105027

3. dTDPglucose 4-epimerase (rxn02138_c0), EC 5.1.3.2
   dTDPglucose <-> dTDP-galactose  (cytosol)
   Genes: SGB_006__k141_19013_2 or SGB_006__k141_31911_3 or SGB_006__k141_42715_3
   KEGG R02984; MetaNetX MNXR107867